A KEGG organism pathway
Organism: Flavobacterium psychrophilum FPG3 (Prokaryotes > Bacteria > Bacteroidota > Flavobacterium)
The steps and any description are KEGG's general ones. This genome's genes are matched to them by orthology.
Only part of this genome's gene assignments is listed here.

Reactions:
  Glycerone phosphate => D-Glyceraldehyde 3-phosphate. D-Glyceraldehyde 3-phosphate <=> Glycerone phosphate (R01015, EC 5.3.1.1). Catalysed by triosephosphate isomerase (TIM): FPG3_04630.

This pathway is Inositol phosphate metabolism - Flavobacterium psychrophilum FPG3.
KEGG pathway fpo00562
Class: Metabolism > Carbohydrate metabolism
